VYCS01-draft (chinnyy/Gapseq_sponge_MAGs): 3PG-factor 420 biosynthesis
Organism: an organism or community that the file does not name
5 reactions and 5 genes.

- H+ + Coenzyme F420 + 5,10-Methylenetetrahydromethanopterin <=> Reduced coenzyme F420 + 5,10-Methenyltetrahydromethanopterin in the cytosol. 5,10-Methylenetetrahydromethanopterin:coenzyme-F420 oxidoreductase (EC 1.5.98.1), no gene assigned.
- H2O + p-hydroxyphenylpyruvate + 2 S-Adenosyl-L-methionine + 4--1-D-Ribitylamino-5-aminouracil => 2 H+ + NH3 + 2 L-Methionine + 2 5'-Deoxyadenosine + Oxalate + 7,8-didemethyl-8-hydroxy-5-deazariboflavin in the cytosol. 4-hydroxyphenylpyruvate:5-amino-6-(D-ribitylamino)uracil 4-hydroxybenzyltransferase (EC 2.5.1.147, 2.5.1.77, 4.3.1.32), encoded by contig_1_1327319_1326786 and (contig_1_1091151_1092233 or contig_1_1092791_1093471 or contig_1_982743_983477).
- 7,8-didemethyl-8-hydroxy-5-deazariboflavin + lactyl-(2)-diphospho-(5')-guanosine => H+ + GMP + 10-[(2S,3S,4R)-5-{[(1S)-1-carboxylatoethyl phosphonato]oxy}-2,3,4-trihydroxypentyl]-8-hydroxy- 2,4-dioxo-2H,3H,4H,10H-pyrimido[4,5-b]quinolin-3-ide in the cytosol. (2S)-lactyl-2-diphospho-5'-guanosine:7,8-didemethyl-8-hydroxy-5-deazariboflavin lactylphosphotransferase (EC 2.7.8.28), encoded by contig_1_1342462_1341656.
- L-Tyrosine + S-Adenosyl-L-methionine + 4--1-D-Ribitylamino-5-aminouracil => 2 H+ + L-Methionine + 5'-Deoxyadenosine + 1-({5-amino-5-[(4-hydroxyphenyl)methyl]-2,6-dioxo-1,2,5,6-tetrahydropyrimidin-4-yl}amino)-1-deoxy-D-ribitol + Iminoglycine in the cytosol. rxn42355_c0 (EC 2.5.1.147, 2.5.1.77, 4.3.1.32), encoded by contig_1_1327319_1326786 and (contig_1_1091151_1092233 or contig_1_1092791_1093471 or contig_1_982743_983477).
- S-Adenosyl-L-methionine + 1-({5-amino-5-[(4-hydroxyphenyl)methyl]-2,6-dioxo-1,2,5,6-tetrahydropyrimidin-4-yl}amino)-1-deoxy-D-ribitol => NH3 + L-Methionine + 5'-Deoxyadenosine + 7,8-didemethyl-8-hydroxy-5-deazariboflavin in the cytosol. rxn43368_c0 (EC 2.5.1.147, 2.5.1.77, 4.3.1.32), encoded by contig_1_1327319_1326786 and (contig_1_1091151_1092233 or contig_1_1092791_1093471 or contig_1_982743_983477).